One subsystem of AGORA2 Escherichia coli KTE219, a genome-scale metabolic model of Escherichia coli KTE219, version 2.01: 3 reactions and 1 gene.

1. 3-fluorocyclohexadiene-cis,cis-1,2-diol-1-carboxylate:NAD+oxidoreductase (decarboxylating)
   3-Fluorocyclohexadiene-cis,cis-1,2-diol-1-carboxylate + NAD+ => 3-Fluorocatechol + CO2 + NADH  (cytosol)
   Genes: WP_000347657.1

2. 4-fluorocyclohexadiene-cis,cis-1,2-diol-1-carboxylate:NAD+oxidoreductase (decarboxylating)
   4-Fluorocyclohexadiene-cis,cis-1,2-diol-1-carboxylate + NAD+ <=> 4-Fluorocatechol + CO2 + NADH  (cytosol)
   Genes: WP_000347657.1

3. 5-Fluorocyclohexadiene-cis,cis-1,2-diol-1-carboxylate:NAD+oxidoreductase (decarboxylating)
   5-Fluorocyclohexadiene-cis,cis-1,2-diol-1-carboxylate + NAD+ <=> 4-Fluorocatechol + CO2 + NADH  (cytosol)
   Genes: WP_000347657.1

Subsystem: Fluorobenzoate degradation